Pathway: Thiamine metabolism - Streptococcus pneumoniae gamPNI0373 (virulent serotype 1)
KEGG pathway spng00730
Organism: Streptococcus pneumoniae gamPNI0373 (virulent serotype 1) (Prokaryotes > Bacteria > Bacilli > Streptococcus)
Derived from the reference map by orthology, which does not show that the pathway is active here.
Class: Metabolism > Metabolism of cofactors and vitamins

[Thiamine salvage pathway, HMP/HET => TMP (module M00899, complete in this genome)]
1) 5-(2-Hydroxyethyl)-4-methylthiazole => 4-Methyl-5-(2-phosphooxyethyl)thiazole. ATP + 5-(2-Hydroxyethyl)-4-methylthiazole <=> ADP + 4-Methyl-5-(2-phosphooxyethyl)thiazole (R04448, EC 2.7.1.50). Catalysed by hydroxyethylthiazole kinase: HMPREF1038_00733, HMPREF1038_00740.
2) New starting compound: 4-Amino-5-hydroxymethyl-2-methylpyrimidine => 4-Amino-2-methyl-5-(phosphooxymethyl)pyrimidine. ATP + 4-Amino-5-hydroxymethyl-2-methylpyrimidine <=> ADP + 4-Amino-2-methyl-5-(phosphooxymethyl)pyrimidine (R03471, EC 2.7.1.49). Catalysed by hydroxymethylpyrimidine/phosphomethylpyrimidine kinase: thiD (HMPREF1038_00742).
3) 4-Amino-2-methyl-5-(phosphooxymethyl)pyrimidine => 4-Amino-5-hydroxymethyl-2-methylpyrimidine diphosphate. ATP + 4-Amino-2-methyl-5-(phosphooxymethyl)pyrimidine <=> ADP + 4-Amino-5-hydroxymethyl-2-methylpyrimidine diphosphate (R04509, EC 2.7.4.7). Catalysed by hydroxymethylpyrimidine/phosphomethylpyrimidine kinase: thiD.
4) 4-Amino-5-hydroxymethyl-2-methylpyrimidine diphosphate + 4-Methyl-5-(2-phosphooxyethyl)thiazole => Thiamin monophosphate. 4-Amino-5-hydroxymethyl-2-methylpyrimidine diphosphate + 4-Methyl-5-(2-phosphooxyethyl)thiazole <=> Diphosphate + Thiamin monophosphate (R03223, EC 2.5.1.3). Catalysed by thiamine-phosphate pyrophosphorylase: HMPREF1038_00734, HMPREF1038_00741.

[Further reactions]
Adenylyl-[sulfur-carrier protein] => Thiocarboxy-[sulfur-carrier protein]. [Enzyme]-S-sulfanylcysteine + Adenylyl-[sulfur-carrier protein] + Reduced acceptor <=> AMP + Thiocarboxy-[sulfur-carrier protein] + [Enzyme]-cysteine + Acceptor (R07461, EC 2.8.1.4). Catalysed by tRNA uracil 4-sulfurtransferase: thiI (HMPREF1038_00895).
4-Amino-5-hydroxymethyl-2-methylpyrimidine diphosphate + 2-(2-Carboxy-4-methylthiazol-5-yl)ethyl phosphate => Thiamin monophosphate. 4-Amino-5-hydroxymethyl-2-methylpyrimidine diphosphate + 2-(2-Carboxy-4-methylthiazol-5-yl)ethyl phosphate <=> Thiamin monophosphate + Diphosphate + CO2 (R10712, EC 2.5.1.3). Catalysed by thiamine-phosphate pyrophosphorylase: HMPREF1038_00734, HMPREF1038_00741.
Thiamin monophosphate => Thiamine. Thiamin monophosphate + H2O <=> Thiamine + Orthophosphate (R02135, EC 3.1.3.100). Catalysed by ribosome biogenesis GTPase / thiamine phosphate phosphatase: HMPREF1038_01965.
Thiamine => Thiamin diphosphate. ATP + Thiamine <=> AMP + Thiamin diphosphate (R00619, EC 2.7.6.2). Catalysed by thiamine pyrophosphokinase: HMPREF1038_01963.
Thiamin diphosphate => Thiamin monophosphate. Thiamin diphosphate + H2O <=> Thiamin monophosphate + Orthophosphate (R00615, EC 3.6.1.-). Catalysed by ribosome biogenesis GTPase / thiamine phosphate phosphatase: HMPREF1038_01965.
Thiamin diphosphate => Thiamin triphosphate. Thiamin diphosphate + ADP <=> Thiamin triphosphate + AMP (R11319, EC 2.7.4.3). Catalysed by adenylate kinase: adk (HMPREF1038_00287).
Thiamine => 4-Amino-5-hydroxymethyl-2-methylpyrimidine + 5-(2-Hydroxyethyl)-4-methylthiazole. Thiamine + H2O <=> 4-Amino-5-hydroxymethyl-2-methylpyrimidine + 5-(2-Hydroxyethyl)-4-methylthiazole + H+ (R02133, EC 3.5.99.2). Catalysed by thiaminase (transcriptional activator TenA): HMPREF1038_00732, tenA (HMPREF1038_00738).
4-Amino-5-aminomethyl-2-methylpyrimidine => 4-Amino-5-hydroxymethyl-2-methylpyrimidine. 4-Amino-5-aminomethyl-2-methylpyrimidine + H2O <=> 4-Amino-5-hydroxymethyl-2-methylpyrimidine + Ammonia (R09993, EC 3.5.99.2). Catalysed by thiaminase (transcriptional activator TenA): HMPREF1038_00732, tenA.
[Enzyme]-cysteine + L-Cysteine => [Enzyme]-S-sulfanylcysteine. [Enzyme]-cysteine + L-Cysteine <=> [Enzyme]-S-sulfanylcysteine + L-Alanine (R07460, EC 2.8.1.7). Catalysed by cysteine desulfurase: HMPREF1038_01086, HMPREF1038_00894.

[Modules complete in this genome]
Thiamine salvage pathway, HMP/HET => TMP (M00899)
